One subsystem of SRR9206008.asm1 (Gibbons-Lab/2021_microbiome_course_data), a genome-scale metabolic model of an organism or community that the file does not name: 5 reactions and 8 genes.
The model file names no subsystems; reactions are grouped by the subsystem or pathway that their identifiers have in BiGG, VMH, KEGG or MetaCyc, so a group may be only a fragment of its pathway.

reaction | equation | compartment | EC | gene rule | PMID
Acyl-CoA dehydrogenase (butanoyl-CoA) | Crotonoyl-CoA + H+ + NADH => Butanoyl-CoA + NAD+ | cytosol | 1.3.1.44, 1.3.1.9, 1.3.99.2 | k141_41_28 | -
Acyl-CoA dehydrogenase (hexanoyl-CoA) | H+ + Trans-Hex-2-enoyl-CoA + NADH <=> Hexanoyl-CoA (n-C6:0CoA) + NAD+ | cytosol | 1.3.1.44 | k141_41_28 | -
Acyl-CoA dehydrogenase (octanoyl-CoA) | NAD+ + Octanoyl-CoA (n-C8:0CoA) <=> H+ + NADH + Trans-Oct-2-enoyl-CoA | cytosol | 1.3.99.3 | k141_41_28 | -
Fatty acid  CoA ligase  tetradecanoate | ATP + CoA + Tetradecanoate (n-C14:0) => AMP + Diphosphate + Tetradecanoyl-CoA (n-C14:0CoA) | cytosol | - | k141_17_51 or k141_29_77 or k141_34_114 or k141_34_386 or k141_45_254 or k141_53_369 or k141_73_574 | -
Acyl-CoA dehydrogenase (tetradecanoyl-CoA) | NAD+ + Tetradecanoyl-CoA (n-C14:0CoA) <=> H+ + NADH + Trans-Tetradec-2-enoyl-CoA | cytosol | 1.3.99.3 | k141_41_28 | -

Subsystem: Fatty Acid Degradation